GCA_030284685.1 (dienerlab/2026_strain_course): L-proline biosynthesis I
Organism: an organism or community that the file does not name
3 reactions and 2 genes.

- ATP + L-Glutamate ⇌ ADP + L-Glutamyl 5-phosphate in the cytosol. ATP:L-glutamate 5-phosphotransferase (EC 2.7.2.11), encoded by JASUZV010000004_1_77.
- H+ + NADPH + L-Glutamyl 5-phosphate → Phosphate + NADP + L-Glutamate5-semialdehyde in the cytosol. L-glutamate-5-semialdehyde:NADP+ 5-oxidoreductase (phosphorylating) (EC 1.2.1.41), encoded by JASUZV010000004_1_76.
- NADPH + L-Glutamyl 1-phosphate → Phosphate + NADP + L-Glutamate1-semialdehyde in the cytosol. (S)-4-Amino-5-oxopentanoate:NADP+ 5-oxidoreductase (EC 1.2.1.41), encoded by JASUZV010000004_1_76.

Genes: JASUZV010000004_1_77, JASUZV010000004_1_76